One subsystem of Path2Models BMID000000142152, a genome-scale metabolic model of Helicobacter pylori (strain F30): 1 reaction and 1 gene.
The model assigns no subsystems; reactions are grouped by the KEGG pathway of their KEGG reaction, so a group may be only a fragment of its pathway. Arrows are two-way because the pipeline did not curate directions.

reaction | equation | compartment | EC | gene rule | PMID
sedoheptulose-7-phosphate:D-glyceraldehyde-3-phosphate glycolaldehydetransferase | sedoheptulose 7-phosphate(2-) + 1-deoxy-1-imino-D-erythrose 4-phosphate ⇌ 3-amino-3-deoxy-D-fructose 6-phosphate + D-ribose 5-phosphate | intracellular | 2.2.1.-, 2.2.1.1 | HPF30_0937 | -

Subsystem: Biosynthesis of ansamycins